One subsystem of AGORA2 Staphylococcus lugdunensis HKU09 01, a genome-scale metabolic model of Staphylococcus lugdunensis HKU09 01, version 2.01: 8 reactions and 6 genes.

1. 5aizc decarboxylase, EC 4.1.1.21
   5-amino-1-(5-phospho-D-ribosyl)imidazole-4-carboxylate + H+ -> 5-amino-1-(5-phospho-D-ribosyl)imidazole + CO2  (cytosol)
   Genes: (g.3016.peg.680 and g.3016.peg.19) or g.3016.peg.680 or g.3016.peg.19

2. adenosine hydrolase, EC 3.2.2.8
   Adenosine + H2O -> Adenine + D-ribose  (cytosol)
   Genes: g.3016.peg.926 or g.3016.peg.2304

3. Purine-Nucleoside Phosphorylase (Deoxyadenosine), EC 2.4.2.1
   2-deoxyadenosine + phosphate <-> 2-Deoxy-D-ribose 1-phosphate + Adenine  (cytosol)
   Genes: g.3016.peg.2292

4. Purine-Nucleoside Phosphorylase (Deoxyguanosine), EC 2.4.2.1, 2.4.2.4
   Deoxyguanosine + phosphate <-> 2-Deoxy-D-ribose 1-phosphate + Guanine  (cytosol)
   Genes: g.3016.peg.2292

5. Purine-Nucleoside Phosphorylase (Deoxyinosine), EC 2.4.2.1, 2.4.2.4
   Deoxyinosine + phosphate <-> 2-Deoxy-D-ribose 1-phosphate + Hypoxanthine  (cytosol)
   Genes: g.3016.peg.2292

6. Purine-Nucleoside Phosphorylase (Inosine), EC 2.4.2.1, 2.4.2.15
   Inosine + phosphate <-> Hypoxanthine + alpha-D-Ribose 1-phosphate  (cytosol)
   Genes: g.3016.peg.2292

7. Purine-Nucleoside Phosphorylase (Guanosine), EC 2.4.2.1, 2.4.2.15
   Guanosine + phosphate <-> Guanine + alpha-D-Ribose 1-phosphate  (cytosol)
   Genes: g.3016.peg.2292

8. xanthine phosphoribosyltransferase, EC 2.4.2.22, 2.4.2.8
   5-Phospho-alpha-D-ribose 1-diphosphate + Xanthine -> Diphosphate + Xanthosine 5-phosphate  (cytosol)
   Genes: 698737.3.2396.peg

Subsystem: Purine catabolism